Path2Models BMID000000142796: Ascorbate and aldarate metabolism
Organism: Campylobacter jejuni subsp. jejuni NCTC 11168-BN148
1 reaction and 1 gene.
The model assigns no subsystems; reactions are grouped by the KEGG pathway of their KEGG reaction, so a group may be only a fragment of its pathway. Arrows are two-way because the pipeline did not curate directions.

1. UDP-glucose:NAD+ 6-oxidoreductase, EC 1.1.1.22
   H2O + UDP-D-glucose(2-) + 2 NAD(+) <-> 3 H(+) + 2 NADH(2-) + UDP-alpha-D-glucuronate(3-)  (intracellular)
   Genes: BN148_1441c